Transport in Homo sapiens (part 28 of 42)
Subsystem of ecHuman-isozyme (HanhanXioyoge/ECOMAP), a genome-scale metabolic model of Homo sapiens. It holds 8982 reactions and 651 genes.
The model file names no subsystems; reactions are grouped by the subsystem or pathway that their identifiers have in BiGG, VMH, KEGG or MetaCyc, so a group may be only a fragment of its pathway.

6248. Transport of 3- (3-Hydroxy-Phenyl)Propionate Hydroxy Derivative Glucuronide into Urine (MAR09970), EC 3.1.1.4
   3-(3-Hydroxy-Phenyl)Propionate Hydroxy Derivative Glucuronide [cytosol] ⇌ 3-(3-Hydroxy-Phenyl)Propionate Hydroxy Derivative Glucuronide [extracellular]

6249. Transpot of 3-Hydroxypropionate (MAR09972), EC 3.1.1.4
   hydracrylate [cytosol] ⇌ hydracrylate [extracellular]

6250. Transport of 3-Methoxytyramine, Diffusion (MAR09976), EC 3.1.1.4
   3-methoxytyramine [cytosol] ⇌ 3-methoxytyramine [extracellular]

6251. Transport of 3-Ureidoisobutyrate, Diffusion (MAR09977), EC 3.1.1.4
   3-ureidoisobutyrate [cytosol] ⇌ 3-ureidoisobutyrate [extracellular]

6252. Diffusion of 4-Acetamidobutanoate (MAR09978), EC 3.1.1.4
   4-acetamidobutanoate [extracellular] ⇌ 4-acetamidobutanoate [cytosol]

6253. Transport of 5(S)-HPETE, Active Transport (MAR09986), EC 3.1.1.4
   5(S)-HPETE [cytosol] + ATP [cytosol] + H2O [cytosol] → 5(S)-HPETE [extracellular] + ADP [cytosol] + H+ [cytosol] + Pi [cytosol]

6254. Transport of 5(S)-HPETE, Diffusion (MAR09987), EC 3.1.1.4
   5(S)-HPETE [cytosol] ⇌ 5(S)-HPETE [extracellular]

6255. Transport of N-Acetyl-L-Glutamate, Diffusion (MAR09993), EC 3.1.1.4
   N-acetyl-L-glutamate [cytosol] ⇌ N-acetyl-L-glutamate [extracellular]

6256. Intra-Cellular Transport of Acetyl-Glycine (MAR09994), EC 3.1.1.4
   Acetyl-Glycine [mitochondria] ⇌ Acetyl-Glycine [cytosol]

6257. Extracellular Transport of Acetyl-Glycine (MAR09995), EC 3.1.1.4
   Acetyl-Glycine [cytosol] ⇌ Acetyl-Glycine [extracellular]

6258. Intracellular Transport of Acetyl-Lysine (MAR09997), EC 3.1.1.4
   Acetyl-L-Lysine [mitochondria] ⇌ Acetyl-L-Lysine [cytosol]

6259. Transport of Acetyl-Lysine, Extracellular (MAR09996), EC 3.1.1.4
   Acetyl-L-Lysine [cytosol] ⇌ Acetyl-L-Lysine [extracellular]

6260. Diffusion of N(2)-Acetyl-L-Ornithine (MAR09998), EC 3.1.1.4
   N-acetylornithine [cytosol] ⇌ N-acetylornithine [extracellular]

6261. Intra-Cellular Transport of Acetyl-Threonine (MAR09999), EC 3.1.1.4
   Acetyl-Threonine [mitochondria] ⇌ Acetyl-Threonine [cytosol]

6262. Extracellular Transport of Acetyl-Threonine (MAR10000), EC 3.1.1.4
   Acetyl-Threonine [cytosol] ⇌ Acetyl-Threonine [extracellular]

6263. Secretion of 2-Hydroxyadipic Acid (MAR10002), EC 3.1.1.4
   2-Hydroxyadipic Acid [cytosol] ⇌ 2-Hydroxyadipic Acid [extracellular]

6264. Transport of Allantoin (MAR10003), EC 3.1.1.4
   allantoin [cytosol] ⇌ allantoin [extracellular]

6265. Transport of S-Adenosyl-L-Methionine, Paracellular Transport (MAR10004), EC 3.1.1.4
   SAM [cytosol] ⇌ SAM [extracellular]

6266. Secretion of 19-Hydroxyandrost-4-Ene-3, 17-Dione (MAR10005), EC 3.1.2.2
   19-Hydroxyandrost-4-Ene-3,17-Dione [cytosol] ⇌ 19-Hydroxyandrost-4-Ene-3,17-Dione [extracellular]

6267. (S)-2-Aminobutanoate (MAR10007), EC 3.1.2.2
   (S)-2-aminobutanoate [cytosol] ⇌ (S)-2-aminobutanoate [extracellular]

6268. Transport of Lithocholate, Intracellular (MAR10012)
   lithocholate [endoplasmic reticulum] ⇌ lithocholate [cytosol]

6269. Transport of Lithocholate, Active Transport (MAR10010_EXP_1), EC 6.3.2.11
   ATP [cytosol] + H2O [cytosol] + lithocholate [cytosol] → ADP [cytosol] + H+ [cytosol] + lithocholate [extracellular] + Pi [cytosol]
   Genes: ABCB11

6270. Transport of Lithocholate, Sodium Symport (reversible) (MAR10011_REV)
   lithocholate [extracellular] + Na+ [extracellular] → lithocholate [cytosol] + Na+ [cytosol]
   Genes: SLC10A1

6271. Transport of Lithocholate, Active Transport (MAR10010_EXP_2), EC 6.3.2.11
   ATP [cytosol] + H2O [cytosol] + lithocholate [cytosol] → ADP [cytosol] + H+ [cytosol] + lithocholate [extracellular] + Pi [cytosol]
   Genes: ABCC3

6272. Transport of Lithocholate, Active Transport (MAR10010_EXP_3), EC 6.3.2.11
   ATP [cytosol] + H2O [cytosol] + lithocholate [cytosol] → ADP [cytosol] + H+ [cytosol] + lithocholate [extracellular] + Pi [cytosol]
   Genes: ABCC11

6273. Transport of Lithocholate, Sodium Symport (MAR10011)
   lithocholate [cytosol] + Na+ [cytosol] → lithocholate [extracellular] + Na+ [extracellular]
   Genes: SLC10A1

6274. Transport of Lithocholate, Intracellular (MAR10013)
   lithocholate [peroxisome] ⇌ lithocholate [cytosol]

6275. Transport of 13(S)-HPODE, Active (MAR10016)
   13(S)-HPODE [cytosol] + ATP [cytosol] + H2O [cytosol] → 13(S)-HPODE [extracellular] + ADP [cytosol] + H+ [cytosol] + Pi [cytosol]

6276. Transport of 13(S)-HPODE, Diffusion (MAR10017)
   13(S)-HPODE [cytosol] ⇌ 13(S)-HPODE [extracellular]

6277. Transport of 5(S)-HETE, Active Transport (MAR10018)
   5(S)-HETE [cytosol] + ATP [cytosol] + H2O [cytosol] → 5(S)-HETE [extracellular] + ADP [cytosol] + H+ [cytosol] + Pi [cytosol]

6278. Transport of 5(S)-HETE, Diffusion (MAR10019)
   5(S)-HETE [cytosol] ⇌ 5(S)-HETE [extracellular]

6279. MAR10023
   biomass [cytosol] → biomass [extracellular]

6280. acyl-CoA pool transport (Cytosol to Peroxisome) (MAR10040)
   acyl-CoA pool [cytosol] ⇌ acyl-CoA pool [peroxisome]

6281. TAG-chylomicron pool transport (Cytosol to Extracellular) (MAR10042)
   TAG-chylomicron pool [cytosol] → TAG-chylomicron pool [extracellular]

6282. TAG-chylomicron pool transport (Cytosol to Lysosome) (MAR10043)
   TAG-chylomicron pool [cytosol] ⇌ TAG-chylomicron pool [lysosome]

6283. 1,2-diacylglycerol-LD-PC pool transport(Cytosol to Golgi apparatus) (MAR10044)
   1,2-diacylglycerol-LD-PC pool [cytosol] ⇌ 1,2-diacylglycerol-LD-PC pool [Golgi apparatus]

6284. 1,2-diacylglycerol-LD-PC pool transport(Cytosol to Nucleus) (MAR10045)
   1,2-diacylglycerol-LD-PC pool [cytosol] ⇌ 1,2-diacylglycerol-LD-PC pool [nucleus]

6285. 1,2-diacylglycerol-LD-PC pool transport(Cytosol to Extracellular) (MAR10046)
   1,2-diacylglycerol-LD-PC pool [cytosol] → 1,2-diacylglycerol-LD-PC pool [extracellular]

6286. 1,2-diacylglycerol-LD-PI pool transport(Cytosol to Extracellular) (MAR10048)
   1,2-diacylglycerol-LD-PI pool [cytosol] ⇌ 1,2-diacylglycerol-LD-PI pool [nucleus]

6287. CDP-diacylglycerol-CL pool transport(Cytosol to Mitochondria) (MAR10049)
   CDP-diacylglycerol-CL pool [cytosol] ⇌ CDP-diacylglycerol-CL pool [mitochondria]

6288. fatty acid-chylomicron pool transport(Cytosol to Extracellular) (MAR10050)
   fatty acid-chylomicron pool [cytosol] → fatty acid-chylomicron pool [extracellular]

6289. fatty acid-VLDL pool transport(Cytosol to Extracellular) (MAR10051)
   fatty acid-VLDL pool [cytosol] → fatty acid-VLDL pool [extracellular]

6290. phosphatidate-LD-PI pool transport(Cytosol to Mitochondria) (MAR10053)
   phosphatidate-LD-PI pool [cytosol] ⇌ phosphatidate-LD-PI pool [mitochondria]

6291. phosphatidate-LD-PI pool transport(Cytosol to Endoplasmic reticulum) (MAR10054)
   phosphatidate-LD-PI pool [cytosol] ⇌ phosphatidate-LD-PI pool [endoplasmic reticulum]

6292. phosphatidate-LD-PI pool transport (Cytosol to Golgi apparatus) (MAR10055)
   phosphatidate-LD-PI pool [cytosol] ⇌ phosphatidate-LD-PI pool [Golgi apparatus]

6293. phosphatidate-LD-PS pool transport (Cytosol to Endoplasmic reticulum) (MAR10056)
   phosphatidate-LD-PS pool [cytosol] ⇌ phosphatidate-LD-PS pool [endoplasmic reticulum]

6294. phosphatidate-LD-PS pool transport (Cytosol to Golgi apparatus) (MAR10057)
   phosphatidate-LD-PS pool [cytosol] ⇌ phosphatidate-LD-PS pool [Golgi apparatus]

6295. protein transport (Cytosol to Endoplasmic reticulum) (MAR10058)
   [protein] [cytosol] ⇌ [protein] [endoplasmic reticulum]

6296. N-formyl-L-glutamate transport (Cytosol to Extracellular) (MAR10059)
   N-formyl-L-glutamate [cytosol] → N-formyl-L-glutamate [extracellular]

6297. MAR10073_EXP_1
   ATP [cytosol] + H2O [cytosol] + alpha-muricholic acid [cytosol] → ADP [cytosol] + H+ [cytosol] + Pi [cytosol] + alpha-muricholic acid [extracellular]
   Genes: ABCB11

6298. MAR10073_EXP_2
   ATP [cytosol] + H2O [cytosol] + alpha-muricholic acid [cytosol] → ADP [cytosol] + H+ [cytosol] + Pi [cytosol] + alpha-muricholic acid [extracellular]
   Genes: ABCC3

6299. MAR10075_EXP_1
   ATP [cytosol] + H2O [cytosol] + beta-muricholic acid [cytosol] → ADP [cytosol] + H+ [cytosol] + Pi [cytosol] + beta-muricholic acid [extracellular]
   Genes: ABCB11

6300. MAR10075_EXP_2
   ATP [cytosol] + H2O [cytosol] + beta-muricholic acid [cytosol] → ADP [cytosol] + H+ [cytosol] + Pi [cytosol] + beta-muricholic acid [extracellular]
   Genes: ABCC3

6301. MAR10079_EXP_1
   ATP [cytosol] + H2O [cytosol] + tauro-alpha-muricholic acid [cytosol] → ADP [cytosol] + H+ [cytosol] + Pi [cytosol] + tauro-alpha-muricholic acid [extracellular]
   Genes: ABCB11

6302. MAR10079_EXP_2
   ATP [cytosol] + H2O [cytosol] + tauro-alpha-muricholic acid [cytosol] → ADP [cytosol] + H+ [cytosol] + Pi [cytosol] + tauro-alpha-muricholic acid [extracellular]
   Genes: ABCC3

6303. MAR10100_EXP_1
   ATP [cytosol] + H2O [cytosol] + taurodehydrocholic acid [cytosol] → ADP [cytosol] + H+ [cytosol] + Pi [cytosol] + taurodehydrocholic acid [extracellular]
   Genes: ABCB11

6304. MAR10100_EXP_2
   ATP [cytosol] + H2O [cytosol] + taurodehydrocholic acid [cytosol] → ADP [cytosol] + H+ [cytosol] + Pi [cytosol] + taurodehydrocholic acid [extracellular]
   Genes: ABCC3

6305. MAR10101_EXP_1
   ATP [cytosol] + H2O [cytosol] + taurohyocholic acid [cytosol] → ADP [cytosol] + H+ [cytosol] + Pi [cytosol] + taurohyocholic acid [extracellular]
   Genes: ABCB11

6306. MAR10101_EXP_2
   ATP [cytosol] + H2O [cytosol] + taurohyocholic acid [cytosol] → ADP [cytosol] + H+ [cytosol] + Pi [cytosol] + taurohyocholic acid [extracellular]
   Genes: ABCC3

6307. MAR10102_EXP_1
   ATP [cytosol] + H2O [cytosol] + glycohyocholic acid [cytosol] → ADP [cytosol] + H+ [cytosol] + Pi [cytosol] + glycohyocholic acid [extracellular]
   Genes: ABCB11

6308. MAR10102_EXP_2
   ATP [cytosol] + H2O [cytosol] + glycohyocholic acid [cytosol] → ADP [cytosol] + H+ [cytosol] + Pi [cytosol] + glycohyocholic acid [extracellular]
   Genes: ABCC3

6309. MAR10104_EXP_1
   ATP [cytosol] + H2O [cytosol] + murideoxycholic acid [cytosol] → ADP [cytosol] + H+ [cytosol] + Pi [cytosol] + murideoxycholic acid [extracellular]
   Genes: ABCB11

6310. MAR10104_EXP_2
   ATP [cytosol] + H2O [cytosol] + murideoxycholic acid [cytosol] → ADP [cytosol] + H+ [cytosol] + Pi [cytosol] + murideoxycholic acid [extracellular]
   Genes: ABCC3

6311. MAR10109_EXP_1
   ATP [cytosol] + H2O [cytosol] + glycodehydrocholic acid [cytosol] → ADP [cytosol] + H+ [cytosol] + Pi [cytosol] + glycodehydrocholic acid [extracellular]
   Genes: ABCB11

6312. MAR10109_EXP_2
   ATP [cytosol] + H2O [cytosol] + glycodehydrocholic acid [cytosol] → ADP [cytosol] + H+ [cytosol] + Pi [cytosol] + glycodehydrocholic acid [extracellular]
   Genes: ABCC3

6313. MAR10115_EXP_1
   ATP [cytosol] + H2O [cytosol] + tauro-beta-muricholic acid [cytosol] → ADP [cytosol] + H+ [cytosol] + Pi [cytosol] + tauro-beta-muricholic acid [extracellular]
   Genes: ABCB11

6314. MAR10115_EXP_2
   ATP [cytosol] + H2O [cytosol] + tauro-beta-muricholic acid [cytosol] → ADP [cytosol] + H+ [cytosol] + Pi [cytosol] + tauro-beta-muricholic acid [extracellular]
   Genes: ABCC3

6315. MAR10117_EXP_1
   ATP [cytosol] + H2O [cytosol] + tauro-omega-muricholic acid [cytosol] → ADP [cytosol] + H+ [cytosol] + Pi [cytosol] + tauro-omega-muricholic acid [extracellular]
   Genes: ABCB11

6316. MAR10117_EXP_2
   ATP [cytosol] + H2O [cytosol] + tauro-omega-muricholic acid [cytosol] → ADP [cytosol] + H+ [cytosol] + Pi [cytosol] + tauro-omega-muricholic acid [extracellular]
   Genes: ABCC3

6317. MAR10126_EXP_1
   ATP [cytosol] + H2O [cytosol] + glycohyodeoxycholic acid [cytosol] → ADP [cytosol] + H+ [cytosol] + Pi [cytosol] + glycohyodeoxycholic acid [extracellular]
   Genes: ABCB11

6318. MAR10126_EXP_2
   ATP [cytosol] + H2O [cytosol] + glycohyodeoxycholic acid [cytosol] → ADP [cytosol] + H+ [cytosol] + Pi [cytosol] + glycohyodeoxycholic acid [extracellular]
   Genes: ABCC3

6319. Transport of Anandamide, Diffusion (MAR10140)
   anandamide [cytosol] ⇌ anandamide [extracellular]

6320. Transport of 5, 6-EET, Active Transport (MAR10141)
   5,6-EET [cytosol] + ATP [cytosol] + H2O [cytosol] → 5,6-EET [extracellular] + ADP [cytosol] + H+ [cytosol] + Pi [cytosol]

6321. Transport of 5, 6-EET, Diffusion (MAR10142)
   5,6-EET [cytosol] ⇌ 5,6-EET [extracellular]

6322. Transport of 8, 9-EET, Diffusion (MAR10143)
   8,9-EET [cytosol] ⇌ 8,9-EET [extracellular]

6323. Transport of 8, 9-EET, Active Transport (MAR10144)
   8,9-EET [cytosol] + ATP [cytosol] + H2O [cytosol] → 8,9-EET [extracellular] + ADP [cytosol] + H+ [cytosol] + Pi [cytosol]

6324. Transport of 9 (10)-Epome, Active Transport (MAR10148)
   9(10)-EpOME [cytosol] + ATP [cytosol] + H2O [cytosol] → 9(10)-EpOME [extracellular] + ADP [cytosol] + H+ [cytosol] + Pi [cytosol]

6325. Transport of 9 (10)-Epome, Diffusion (MAR10149)
   9(10)-EpOME [cytosol] ⇌ 9(10)-EpOME [extracellular]

6326. Transport of 12 (13)-Epome, FATP (MAR10150)
   12(13)-EpOME [cytosol] + ATP [cytosol] + H2O [cytosol] → 12(13)-EpOME [extracellular] + ADP [cytosol] + H+ [cytosol] + Pi [cytosol]

6327. Transport of 12 (13)-Epome, Diffusion (MAR10151)
   12(13)-EpOME [cytosol] ⇌ 12(13)-EpOME [extracellular]

6328. Active Transport of 8-Dehydrocholesterol (MAR10157)
   ATP [cytosol] + H2O [cytosol] + 8-Dehydrocholesterol [cytosol] → ADP [cytosol] + H+ [cytosol] + Pi [cytosol] + 8-Dehydrocholesterol [extracellular]

6329. Transport of 8-Dehydrocholesterol, Diffusion (MAR10158)
   8-Dehydrocholesterol [cytosol] ⇌ 8-Dehydrocholesterol [extracellular]

6330. Transport of Acetyl-Alanine (MAR10159)
   N-acetyl-L-alanine [cytosol] ⇌ N-acetyl-L-alanine [extracellular]

6331. Transport of N-Acetyl-L-Asparagine (MAR10160)
   N-acetyl-L-asparagine [cytosol] ⇌ N-acetyl-L-asparagine [extracellular]

6332. Transport for Beta-Hydroxy-Beta-Methylbutyrate (MAR10161)
   beta-hydroxy-beta-methylbutyrate [cytosol] ⇌ beta-hydroxy-beta-methylbutyrate [extracellular]

6333. Transport of 6-Trans-Leukotriene B4, Active Transport (MAR10163)
   6-trans-LTB4 [cytosol] + ATP [cytosol] + H2O [cytosol] → 6-trans-LTB4 [extracellular] + ADP [cytosol] + H+ [cytosol] + Pi [cytosol]

6334. Transport of Cis, Cis-11, 14-Eicosadienoyl Coenzyme A, Active Transport (MAR10166)
   ATP [cytosol] + H2O [cytosol] + Cis,Cis-11,14-Eicosadienoic Acid [cytosol] → ADP [cytosol] + H+ [cytosol] + Pi [cytosol] + Cis,Cis-11,14-Eicosadienoic Acid [extracellular]

6335. Transport of Cis, Cis-11, 14-Eicosadienoyl Coenzyme A, Diffusion (MAR10167)
   Cis,Cis-11,14-Eicosadienoic Acid [cytosol] ⇌ Cis,Cis-11,14-Eicosadienoic Acid [extracellular]

6336. Transport of Androsterone Sulfate (MAR10169)
   androsterone sulfate [cytosol] ⇌ androsterone sulfate [extracellular]

6337. Transport of 5, 12, 20-Trihete, Active Transport (MAR10170)
   5,12,20-TriHETE [cytosol] + ATP [cytosol] + H2O [cytosol] → 5,12,20-TriHETE [extracellular] + ADP [cytosol] + H+ [cytosol] + Pi [cytosol]

6338. Transport of Leukotriene B5, Active Transport (MAR10172)
   ATP [cytosol] + H2O [cytosol] + leukotriene B5 [cytosol] → ADP [cytosol] + H+ [cytosol] + leukotriene B5 [extracellular] + Pi [cytosol]

6339. Intracellular Transport of Cortisone (MAR10175)
   cortisone [endoplasmic reticulum] ⇌ cortisone [cytosol]

6340. Extracellular Transport of Cortisone (MAR10174)
   cortisone [cytosol] ⇌ cortisone [extracellular]

6341. Transport of N-Formimidoyl-L-Glutamate (MAR10355)
   N-formimino-L-glutamate [cytosol] ⇌ N-formimino-L-glutamate [extracellular]

6342. Transport of Galactitol (MAR10356)
   galactitol [cytosol] ⇌ galactitol [extracellular]

6343. Transport of Hexadecanediocacid by FATP (MAR10368)
   ATP [cytosol] + H2O [cytosol] + Hexadecanediocacid [cytosol] → ADP [cytosol] + H+ [cytosol] + Pi [cytosol] + Hexadecanediocacid [extracellular]

6344. Transport of Hexadecanediocacid by Diffusion (MAR10369)
   Hexadecanediocacid [cytosol] ⇌ Hexadecanediocacid [extracellular]

6345. Transport of Homogentisate (MAR10370)
   homogentisate [cytosol] ⇌ homogentisate [extracellular]

6346. Transport of Homocitrulline (MAR10372)
   Homocitrulline [cytosol] ⇌ Homocitrulline [extracellular]

6347. Transport of Hexanoate, Peroxisome (MAR10376)
   hexanoyl-CoA [peroxisome] ⇌ hexanoyl-CoA [cytosol]

6348. MAR00169
   hexanoyl-CoA [cytosol] ⇌ hexanoyl-CoA [mitochondria]
   Genes: DBI

6349. Transport of Hexanoate, Cytosol (MAR10375)
   hexanoyl-CoA [cytosol] ⇌ hexanoyl-CoA [extracellular]

6350. Transport of W-Carboxy Leukotriene B4, Active Transport (MAR10380)
   20-COOH-LTB4 [cytosol] + ATP [cytosol] + H2O [cytosol] → 20-COOH-LTB4 [extracellular] + ADP [cytosol] + H+ [cytosol] + Pi [cytosol]

6351. Transport of W-Hydroxyl Leukotriene B4, Intracellular Transport (MAR10382)
   20-OH-LTB4 [endoplasmic reticulum] + ATP [endoplasmic reticulum] + H2O [endoplasmic reticulum] → 20-OH-LTB4 [cytosol] + ADP [endoplasmic reticulum] + H+ [endoplasmic reticulum] + Pi [endoplasmic reticulum]

6352. Transport of W-Hydroxyl Leukotriene B4, Active Transport (MAR10381)
   20-OH-LTB4 [cytosol] + ATP [cytosol] + H2O [cytosol] → 20-OH-LTB4 [extracellular] + ADP [cytosol] + H+ [cytosol] + Pi [cytosol]

6353. Transport of Lathosterol, Energy Dependant (MAR10386)
   ATP [cytosol] + H2O [cytosol] + lathosterol [cytosol] → ADP [cytosol] + H+ [cytosol] + lathosterol [extracellular] + Pi [cytosol]

6354. Transport of Lathosterol, Diffusion (MAR10387)
   lathosterol [cytosol] ⇌ lathosterol [extracellular]

6355. Transport of (R)-Mevalonate (MAR10388)
   (R)-mevalonate [cytosol] ⇌ (R)-mevalonate [extracellular]

6356. Transport of N- (Omega)-Hydroxyarginine, Diffusion (MAR10391)
   N-(omega)-hydroxyarginine [cytosol] ⇌ N-(omega)-hydroxyarginine [extracellular]

6357. Transport of Phenylacetate by Diffusion (MAR10393)
   phenylacetate [cytosol] ⇌ phenylacetate [extracellular]

6358. Transport of Erythro-5-Hydroxy-L-Lysinium, Diffusion (MAR10394)
   L-hydroxylysine [cytosol] ⇌ L-hydroxylysine [extracellular]

6359. Transport of O-Phospho-L-Serine, Diffusion (MAR10396)
   3-phosphoserine [cytosol] ⇌ 3-phosphoserine [extracellular]

6360. Transport of L-Saccharopinate, Intracellular (MAR10397)
   saccharopine [cytosol] ⇌ saccharopine [mitochondria]

6361. Transport of L-Saccharopinate, Extracellular (MAR10398)
   saccharopine [cytosol] ⇌ saccharopine [extracellular]

6362. Transport of Cis-5, 8-Tetradecadienoic Acid, Active Transport (MAR10401)
   ATP [cytosol] + H2O [cytosol] + Cia-5,8, Tetradecadienoic Acid [cytosol] → ADP [cytosol] + H+ [cytosol] + Pi [cytosol] + Cia-5,8, Tetradecadienoic Acid [extracellular]

6363. Transport of Cis-5, 8-Tetradecadienoic Acid, Diffusion (MAR10402)
   Cia-5,8, Tetradecadienoic Acid [cytosol] ⇌ Cia-5,8, Tetradecadienoic Acid [extracellular]

6364. Transport of L-Threonate by Active Transport (MAR10404)
   ATP [cytosol] + H2O [cytosol] + threonate [cytosol] → ADP [cytosol] + H+ [cytosol] + Pi [cytosol] + threonate [extracellular]

6365. Transport of Urocanate (MAR10408)
   urocanate [cytosol] ⇌ urocanate [extracellular]

6366. Transport of W-Hydroxyl Arachidonic Acid, Intracellular (MAR10411)
   10-HETE [endoplasmic reticulum] + ATP [endoplasmic reticulum] + H2O [endoplasmic reticulum] → 10-HETE [cytosol] + ADP [endoplasmic reticulum] + H+ [endoplasmic reticulum] + Pi [endoplasmic reticulum]

6367. Transport of Acetyl Isoleucine, Intracellular (MAR10413)
   Acetyl Isoleucine (Chemspider Id: 9964364) [mitochondria] ⇌ Acetyl Isoleucine (Chemspider Id: 9964364) [cytosol]

6368. Transport of Acetyl Isoleucine, Extracellular (MAR10414)
   Acetyl Isoleucine (Chemspider Id: 9964364) [cytosol] ⇌ Acetyl Isoleucine (Chemspider Id: 9964364) [extracellular]

6369. Transport of Acetyl Leucine, Intracellular (MAR10417)
   N-Acetylleucine [mitochondria] ⇌ N-Acetylleucine [cytosol]

6370. Transport of Acetyl Leucine, Extracellular (MAR10418)
   N-Acetylleucine [cytosol] ⇌ N-Acetylleucine [extracellular]

6371. Transport of Acetyl Homoserine, Intracellular (MAR10420)
   Acetylhomoserine [mitochondria] ⇌ Acetylhomoserine [cytosol]

6372. Transport of Acetyl Homoserine, Extracellular (MAR10421)
   Acetylhomoserine [cytosol] ⇌ Acetylhomoserine [extracellular]

6373. Transport of Phenylacetylglycine, Extracellular (MAR10423)
   Phenylacetylglycine_phacgly [cytosol] ⇌ Phenylacetylglycine_phacgly [extracellular]

6374. Transport of Estriol (MAR10425)
   ATP [cytosol] + estriol [cytosol] + H2O [cytosol] → ADP [cytosol] + estriol [extracellular] + H+ [cytosol] + Pi [cytosol]

6375. Intracellular Transport of Lysophosphatidic Acid (MAR10456)
   Lysophosphatidic Acid [peroxisome] ⇌ Lysophosphatidic Acid [cytosol]

6376. Indole Uptake into the Liver (MAR10463)
   Indole [extracellular] → Indole [cytosol]

6377. P-Cresol Uptake into the Liver (MAR10465)
   P-Cresol [extracellular] → P-Cresol [cytosol]

6378. Secretion of P-Cresol Sulfate (MAR10466)
   P-Cresol Sulfate [cytosol] ⇌ P-Cresol Sulfate [extracellular]

6379. 3-Hydroxycinnamic Acid Uptake (MAR10468)
   3-Hydroxycinnamic Acid [extracellular] ⇌ 3-Hydroxycinnamic Acid [cytosol]

6380. Transport of Trehalose, Reversible (MAR10481)
   trehalose [extracellular] ⇌ trehalose [cytosol]

6381. Transport of 16Alpha-Hydroxyestrone (MAR10482)
   16alpha-hydroxyestrone [cytosol] ⇌ 16alpha-hydroxyestrone [extracellular]

6382. Transport of Maltotetraose, Reversible (MAR10484)
   maltotetraose [extracellular] ⇌ maltotetraose [cytosol]

6383. Transport of 6,7-Dihydrobiopterin (MAR10488)
   dihydrobiopterin [cytosol] ⇌ dihydrobiopterin [extracellular]

6384. Transport of 2-Palmitoylglycerophosphocholine (MAR11226)
   2-Palmitoylglycerophosphocholine [extracellular] ⇌ 2-Palmitoylglycerophosphocholine [cytosol]

6385. Transport of 1-Gamma-Linolenoyl-Cholesterol, Cholesterol-Ester (18:3, Delta 6, 9, 12) (MAR11227)
   1-Gamma-Linolenoyl-Cholesterol, Cholesterol-Ester (18:3, Delta 6, 9, 12) [extracellular] ⇌ 1-Gamma-Linolenoyl-Cholesterol, Cholesterol-Ester (18:3, Delta 6, 9, 12) [cytosol]

6386. Intracellular Transport of 1-Gamma-Linolenoyl-Cholesterol, Cholesterol-Ester (18:3, Delta 6, 9, 12) (MAR11282)
   1-Gamma-Linolenoyl-Cholesterol, Cholesterol-Ester (18:3, Delta 6, 9, 12) [cytosol] ⇌ 1-Gamma-Linolenoyl-Cholesterol, Cholesterol-Ester (18:3, Delta 6, 9, 12) [lysosome]

6387. Transport of 1-Gamma-Linolenoyl-Cholesterol, Cholesterol-Ester (18:2, Delta 9, 12) (MAR11228)
   1-Linoleoyl-Cholesterol, Cholesterol-Ester (18:2, Delta 9, 12) [extracellular] ⇌ 1-Linoleoyl-Cholesterol, Cholesterol-Ester (18:2, Delta 9, 12) [cytosol]

6388. Intracellular Transport of 1-Linoleoyl-Cholesterol, Cholesterol-Ester (18:2, Delta 9, 12) (MAR11283)
   1-Linoleoyl-Cholesterol, Cholesterol-Ester (18:2, Delta 9, 12) [cytosol] ⇌ 1-Linoleoyl-Cholesterol, Cholesterol-Ester (18:2, Delta 9, 12) [lysosome]

6389. Transport of 1-Vaccenoyl-Cholesterol, Cholesterol-Ester (18:1, Delta 11) (MAR11229)
   1-Vaccenoyl-Cholesterol, Cholesterol-Ester (18:1, Delta 11) [extracellular] ⇌ 1-Vaccenoyl-Cholesterol, Cholesterol-Ester (18:1, Delta 11) [cytosol]

6390. Intracellular Transport of 1-Vaccenoyl-Cholesterol, Cholesterol-Ester (18:1, Delta 11) (MAR11284)
   1-Vaccenoyl-Cholesterol, Cholesterol-Ester (18:1, Delta 11) [cytosol] ⇌ 1-Vaccenoyl-Cholesterol, Cholesterol-Ester (18:1, Delta 11) [lysosome]

6391. Transport of 1-Timnodnoyl-Cholesterol, Cholesterol-Ester (20:5, Delta 5, 8, 11, 14, 17) (MAR11230)
   1-Timnodnoyl-Cholesterol, Cholesterol-Ester (20:5, Delta 5,8,11,14,17) [extracellular] ⇌ 1-Timnodnoyl-Cholesterol, Cholesterol-Ester (20:5, Delta 5,8,11,14,17) [cytosol]

6392. Intracellular Transport of 1-Timnodnoyl-Cholesterol, Cholesterol-Ester (20:5, Delta 5, 8, 11, 14, 17) (MAR11285)
   1-Timnodnoyl-Cholesterol, Cholesterol-Ester (20:5, Delta 5,8,11,14,17) [cytosol] ⇌ 1-Timnodnoyl-Cholesterol, Cholesterol-Ester (20:5, Delta 5,8,11,14,17) [lysosome]

6393. Transport of Cholesteryl Arachidonate, Cholesterol-Ester (20:4, Delta 5, 8, 11, 14) (MAR11231)
   Cholesteryl Arachidonate, Cholesterol-Ester (20:4, Delta 5,8,11,14) [extracellular] ⇌ Cholesteryl Arachidonate, Cholesterol-Ester (20:4, Delta 5,8,11,14) [cytosol]

6394. Intracellular Transport of Cholesteryl Arachidonate, Cholesterol-Ester (20:4, Delta 5, 8, 11, 14) (MAR11286)
   Cholesteryl Arachidonate, Cholesterol-Ester (20:4, Delta 5,8,11,14) [cytosol] ⇌ Cholesteryl Arachidonate, Cholesterol-Ester (20:4, Delta 5,8,11,14) [lysosome]

6395. Transport of Cholesteryl Docosahexanoate, Cholesterol-Ester (22:6, Delta 4, 7, 10, 13, 16, 19) (MAR11232)
   Cholesteryl Docosahexanoate, Cholesterol-Ester (22:6, Delta 4,7,10,13,16,19) [extracellular] ⇌ Cholesteryl Docosahexanoate, Cholesterol-Ester (22:6, Delta 4,7,10,13,16,19) [cytosol]

6396. Intracellular Transport of Cholesteryl Docosahexanoate, Cholesterol-Ester (22:6, Delta 4, 7, 10, 13, 16, 19) (MAR11287)
   Cholesteryl Docosahexanoate, Cholesterol-Ester (22:6, Delta 4,7,10,13,16,19) [cytosol] ⇌ Cholesteryl Docosahexanoate, Cholesterol-Ester (22:6, Delta 4,7,10,13,16,19) [lysosome]

6397. Transport of 1-Docosatetraenoyglycerophosphoethanolamine (22:4, Delta 7, 10, 13, 16) (MAR11233)
   1-Docosatetraenoyglycerophosphoethanolamine (22:4, Delta 7, 10, 13, 16) [extracellular] ⇌ 1-Docosatetraenoyglycerophosphoethanolamine (22:4, Delta 7, 10, 13, 16) [cytosol]

6398. Transport of Lysopc A C26:1 (Delta 5) (MAR11234)
   Lysopc A C26:1 (Delta 5) [extracellular] ⇌ Lysopc A C26:1 (Delta 5) [cytosol]

6399. Transport of Lysopc A C28:1 (Delta 5) (MAR11235)
   Lysopc A C28:1 (Delta 5) [extracellular] ⇌ Lysopc A C28:1 (Delta 5) [cytosol]

6400. Transport of Lysopc A C28:0 (MAR11236)
   Lysopc A C28:0 [extracellular] ⇌ Lysopc A C28:0 [cytosol]

6401. Transport of 3-Hydroxy Butyryl Carnitine (MAR11237)
   3-Hydroxy Butyryl Carnitine [extracellular] ⇌ 3-Hydroxy Butyryl Carnitine [cytosol]

6402. Transport of 3-Hydroxydodecanoylcarnitine (MAR11238)
   3-Hydroxydodecanoylcarnitine [extracellular] ⇌ 3-Hydroxydodecanoylcarnitine [cytosol]

6403. Transport of 3-Hydroxydecanoylcarnitine (MAR11239)
   3-Hydroxydecanoylcarnitine [extracellular] ⇌ 3-Hydroxydecanoylcarnitine [cytosol]

6404. Transport of 3-Hydroxyhexadecenoylcarnitine (MAR11240)
   3-Hydroxyhexadecenoylcarnitine [extracellular] ⇌ 3-Hydroxyhexadecenoylcarnitine [cytosol]

6405. Transport of 3-Hydroxyhexadecanoylcarnitine (MAR11241)
   3-Hydroxyhexadecanoylcarnitine [extracellular] ⇌ 3-Hydroxyhexadecanoylcarnitine [cytosol]

6406. Transport of 3-Hydroxy-Isovaleryl Carnitine (MAR11242)
   3-Hydroxy-Isovaleryl Carnitine [extracellular] ⇌ 3-Hydroxy-Isovaleryl Carnitine [cytosol]

6407. Transport of 3-Hydroxyoctadecadienoylcarnitine (MAR11243)
   3-Hydroxyoctadecadienoylcarnitine [extracellular] ⇌ 3-Hydroxyoctadecadienoylcarnitine [cytosol]

6408. Transport of 3-Hydroxyoctadecanoyl Carnitine (MAR11244)
   3-Hydroxyoctadecanoyl Carnitine [extracellular] ⇌ 3-Hydroxyoctadecanoyl Carnitine [cytosol]

6409. Transport of 3-Hydroxy-Octadecenoyl Carnitine (MAR11245)
   3-Hydroxy-Octadecenoyl Carnitine [extracellular] ⇌ 3-Hydroxy-Octadecenoyl Carnitine [cytosol]

6410. Transport of 3-Hydroxy-Tetradecanoyl Carnitine (MAR11246)
   3-Hydroxy-Tetradecanoyl Carnitine [extracellular] ⇌ 3-Hydroxy-Tetradecanoyl Carnitine [cytosol]

6411. Transport of 3-Hydroxy Tetradecenoyl-7-Carnitine (MAR11247)
   3-Hydroxy Tetradecenoyl-7-Carnitine [extracellular] ⇌ 3-Hydroxy Tetradecenoyl-7-Carnitine [cytosol]

6412. Transport of 3-Hydroxy Trans7, 10-Hexadecadienoyl Carnitine (MAR11248)
   3-Hydroxy Trans7,10-Hexadecadienoyl Carnitine [extracellular] ⇌ 3-Hydroxy Trans7,10-Hexadecadienoyl Carnitine [cytosol]

6413. Transport of 3-Hydroxy Trans5, 8Tetradecadienoyl Carnitine (MAR11249)
   3-Hydroxy Trans5,8Tetradecadienoyl Carnitine [extracellular] ⇌ 3-Hydroxy Trans5,8Tetradecadienoyl Carnitine [cytosol]

6414. Transport of Decenoyl Carnitine (MAR11251)
   Decenoyl Carnitine [extracellular] ⇌ Decenoyl Carnitine [cytosol]

6415. Transport of Decanoyl Carnitine (MAR11252)
   Decanoyl Carnitine [extracellular] ⇌ Decanoyl Carnitine [cytosol]

6416. Transport of Hexadecanedioic Acid Mono-L-Carnitine Ester (MAR11255)
   Hexadecanedioic Acid Mono-L-Carnitine Ester [extracellular] ⇌ Hexadecanedioic Acid Mono-L-Carnitine Ester [cytosol]

6417. Transport of Tiglyl Carnitine (MAR11259)
   Tiglyl Carnitine [extracellular] ⇌ Tiglyl Carnitine [cytosol]

6418. Transport of Glutaryl Carnitine (MAR11260)
   Glutaryl Carnitine [extracellular] ⇌ Glutaryl Carnitine [cytosol]

6419. Transport of Octenoyl Carnitine (MAR11263)
   Octenoyl Carnitine [extracellular] ⇌ Octenoyl Carnitine [cytosol]

6420. Transport of Dodecenoyl Carnitine (MAR11267)
   Dodecenoyl Carnitine [extracellular] ⇌ Dodecenoyl Carnitine [cytosol]

6421. Transport of Decadienoyl Carnitine (MAR11268)
   Decadienoyl Carnitine [extracellular] ⇌ Decadienoyl Carnitine [cytosol]

6422. Transport of Isovaleryl Carnitine (MAR11271)
   Isovaleryl Carnitine [extracellular] ⇌ Isovaleryl Carnitine [cytosol]

6423. Transport of Tetradecadienoyl Carnitine (MAR11278)
   Tetradecadienoyl Carnitine [extracellular] ⇌ Tetradecadienoyl Carnitine [cytosol]

6424. Transport of Tetradecenoyl Carnitine (MAR11279)
   Tetradecenoyl Carnitine [extracellular] ⇌ Tetradecenoyl Carnitine [cytosol]

6425. Intracellular Transport for Benzoyl-Glycine (MAR11288)
   hippurate [mitochondria] ⇌ hippurate [cytosol]

6426. Transport of Hippurate (Benzoylglycine), Extracellular (MAR09930)
   hippurate [cytosol] ⇌ hippurate [extracellular]

6427. Transport of Phenylacetylglycine, Mitochondrial (MAR11289)
   phenylacetylglycine [mitochondria] ⇌ phenylacetylglycine [cytosol]

6428. Transport of phenylacetylglycine (MAR08798)
   phenylacetylglycine [cytosol] ⇌ phenylacetylglycine [extracellular]

6429. Transport of Homocystine (MAR11300)
   L-Homocystine [cytosol] ⇌ L-Homocystine [extracellular]

6430. Transport of Phosphatidate, Mitochondrial (MAR11302), EC 3.2.1.18
   phosphatidate-LD-TAG pool [cytosol] ⇌ phosphatidate-LD-TAG pool [mitochondria]

6431. 3-Methoxytyramine Secretion via Secretory Vesicle (ATP Driven) (MAR11306)
   3 3-methoxytyramine [cytosol] + 2 ATP [cytosol] + 2 H2O [cytosol] → 3 3-methoxytyramine [extracellular] + 2 ADP [cytosol] + 2 H+ [cytosol] + 2 Pi [cytosol]

6432. Homocysteine Transport, Extracellular (MAR11313)
   homocysteine [extracellular] ⇌ homocysteine [cytosol]

6433. Proton Diffusion (MAR11318)
   H+ [extracellular] ⇌ H+ [cytosol]

6434. Core4 (Mucin O-Glycan) Export (MAR11324)
   core 4 [Golgi apparatus] → core 4 [extracellular]

6435. Core5 (Mucin O-Glycan) Export (MAR11325)
   core 5 [Golgi apparatus] → core 5 [extracellular]

6436. Core7 (Mucin O-Glycan) Export (MAR11326)
   core 7 [Golgi apparatus] → core 7 [extracellular]

6437. Core8 (Mucin O-Glycan) Export (MAR11327)
   core 8 [Golgi apparatus] → core 8 [extracellular]

6438. Dst_Antigen (Mucin O-Glycan) Export (MAR11328)
   disialyl-T antigen [Golgi apparatus] → disialyl-T antigen [extracellular]

6439. Galactosamine Import (MAR11329)
   D-Galactosamine [extracellular] ⇌ D-Galactosamine [cytosol]

6440. Menaquinone Secretion/ Uptake (Menaquinone 10) (MAR11330)
   Menaquinone-10 [cytosol] ⇌ Menaquinone-10 [extracellular]

6441. Menaquinone Secretion/ Uptake (Menaquinone 11) (MAR11331)
   Menaquinone-11 [cytosol] ⇌ Menaquinone-11 [extracellular]

6442. Menaquinone Secretion/ Uptake (Menaquinone 7) (MAR11332)
   Menaquinone-7 [cytosol] ⇌ Menaquinone-7 [extracellular]

6443. Menaquinone Secretion/ Uptake (Menaquinone 9) (MAR11333)
   Menaquinone-9 [cytosol] ⇌ Menaquinone-9 [extracellular]

6444. De-Fuc Form of Pa6 (W/O Peptide Linkage) Transport, Lysosome to Extracellular (MAR11334)
   de-Fuc form of PA6 (wo peptide linkage) [extracellular] ⇌ de-Fuc form of PA6 (wo peptide linkage) [cytosol]

6445. Transport of De-Fuc Form of Pa6, Lysosomal (MAR12126)
   de-Fuc form of PA6 (wo peptide linkage) [cytosol] ⇌ de-Fuc form of PA6 (wo peptide linkage) [lysosome]

6446. Stn_Antigen (Mucin O-Glycan) Export (MAR11335)
   sialyl-Tn antigen [Golgi apparatus] → sialyl-Tn antigen [extracellular]

6447. Lipoamide Transport (MAR11346), EC 3.1.1.23
   lipoamide [extracellular] ⇌ lipoamide [cytosol]

6448. Transport of Lipoamide, Mitochondrial (MAR11361)
   lipoamide [cytosol] ⇌ lipoamide [mitochondria]

6449. Transport of F1Alpha, Lysosomal (MAR11354), EC 6.2.1.2
   F1alpha [extracellular] ⇌ F1alpha [lysosome]

6450. MAR08259
   F1alpha [Golgi apparatus] ⇌ F1alpha [lysosome]

6451. Transport of F1Alpha, Golgi Apparatus (MAR11355)
   F1alpha [extracellular] ⇌ F1alpha [Golgi apparatus]

6452. Transport of gncore  1, Golgi Apparatus (MAR11356)
   glcnac-alpha-1,4-core 1 [Golgi apparatus] ⇌ glcnac-alpha-1,4-core 1 [cytosol]

6453. Extracellular Transport of gncore  1 (MAR11298)
   glcnac-alpha-1,4-core 1 [cytosol] ⇌ glcnac-alpha-1,4-core 1 [extracellular]

6454. Transport of 3-Hydroxy-Isobutyrate, Mitochondrial (MAR11358)
   3-hydroxyisobutyrate [mitochondria] → 3-hydroxyisobutyrate [cytosol]

6455. Transport of 3-Hydroxy-2-Methylpropanoate, Diffusion (MAR09969), EC 3.1.1.4
   3-hydroxyisobutyrate [cytosol] ⇌ 3-hydroxyisobutyrate [extracellular]

6456. Transport of 3-Hydroxypropionate, Mitochondrial (MAR11359)
   hydracrylate [cytosol] ⇌ hydracrylate [mitochondria]

6457. Transport of N-Acetyl-L-Glutamate, Mitochondrial (MAR11360), EC 6.2.1.2
   N-acetyl-L-glutamate [cytosol] ⇌ N-acetyl-L-glutamate [mitochondria]

6458. Transport of Phosphatidyl Glycerol Phosphate, Mitochondrial (MAR11363), EC 6.2.1.2
   PGP-CL pool [mitochondria] ⇌ PGP-CL pool [cytosol]

6459. Transport of O-Methylhippurate, Extracellular (MAR11364)
   O-methylhippurate [cytosol] ⇌ O-methylhippurate [extracellular]

6460. Transport of Prostaglandin E2, Endoplasmatic Reticulum (MAR11366), EC 6.2.1.2
   prostaglandin E2 [endoplasmic reticulum] ⇌ prostaglandin E2 [cytosol]

6461. MAR08935
   ATP [cytosol] + H2O [cytosol] + prostaglandin E2 [cytosol] → ADP [cytosol] + H+ [cytosol] + Pi [cytosol] + prostaglandin E2 [extracellular]
   Genes: ABCC4

6462. MAR06246
   prostaglandin E2 [extracellular] → prostaglandin E2 [cytosol]
   Genes: SLC22A2 or SLC22A3 or SLCO2A1 or SLC22A1 or SLCO3A1

6463. Transport of Prostaglandin E2, Mitochondrial (MAR11367)
   prostaglandin E2 [mitochondria] ⇌ prostaglandin E2 [cytosol]

6464. Transport of 5Alpha-Cholest-7-En-3Beta-Ol, Endoplasmatic Reticulum (MAR11370)
   lathosterol [cytosol] ⇌ lathosterol [endoplasmic reticulum]

6465. Transport of Phosphatidylglycerol, Endoplasmatic Reticulum (MAR11371)
   PG-CL pool [mitochondria] ⇌ PG-CL pool [cytosol]

6466. Phosphatidylglycerol Transport (MAR01607), EC 3.1.3.18
   PG-CL pool [extracellular] ⇌ PG-CL pool [cytosol]

6467. Phosphatidylglycerol Transport by ABCa3 (MAR09897)
   ATP [cytosol] + H2O [cytosol] + PG-CL pool [cytosol] → ADP [cytosol] + H+ [cytosol] + PG-CL pool [extracellular] + Pi [cytosol]
   Genes: ABCA3

6468. Transport of Phosphorylase-Limit Dextrin (MAR11372)
   glycogenin [cytosol] ⇌ glycogenin [extracellular]

6469. Transport of Glycylleucine by the Apical Pept1 Amino Acid Transporters (MAR11412)
   H+ [extracellular] + Glycylleucine [extracellular] → H+ [cytosol] + Glycylleucine [cytosol]
   Genes: SLC15A1

6470. Menaquinone Secretion/ Uptake (Menaquinone 8) (MAR11435)
   Menaquinone-8 [cytosol] ⇌ Menaquinone-8 [extracellular]

6471. Transport of 3-Methoxy-4-Hydroxymandelate, Mitochondrial (MAR11444)
   vanillylmandelate [mitochondria] → vanillylmandelate [cytosol]

6472. Transport 3-Methoxy-4-Hydroxymandelate, Extracellular (MAR11445)
   vanillylmandelate [cytosol] → vanillylmandelate [extracellular]

6473. Transport of Glyoxylate, Extracellular (MAR11447)
   glyoxalate [cytosol] → glyoxalate [extracellular]

6474. 2-Methylbutyrylglycine Transport, Mitochondrial (MAR11449)
   2-methylbutyrylglycine [mitochondria] → 2-methylbutyrylglycine [cytosol]

6475. 3-Methyl-Crotonyl-Glycine Transport, Mitochondrial (MAR11452)
   3-methylcrotonoylglycine [mitochondria] → 3-methylcrotonoylglycine [cytosol]

6476. Isovalerylglycine Transport, Mitochondrial (MAR11455)
   isovalerylglycine [mitochondria] → isovalerylglycine [cytosol]

6477. Transport of N-Acetyl-Tyrosine into Cytosol (MAR11459)
   N-Acetyl-Tyrosine [mitochondria] → N-Acetyl-Tyrosine [cytosol]

6478. Secretion of N-Acetyl-Tyrosine (MAR11460)
   N-Acetyl-Tyrosine [cytosol] → N-Acetyl-Tyrosine [extracellular]

6479. Transport of Succinylacetone (MAR11465)
   Succinylacetone [cytosol] → Succinylacetone [extracellular]

6480. Transport of Acetyl-Vanilalanine (MAR11471)
   N-Acetylvanilalanine [mitochondria] → N-Acetylvanilalanine [cytosol]

6481. Secretion of Acetyl-Vanilalanine (MAR11472)
   N-Acetylvanilalanine [cytosol] → N-Acetylvanilalanine [extracellular]

6482. Secretion of Vanil-Lactate (MAR11473)
   Vanil-Lactate [cytosol] → Vanil-Lactate [extracellular]

6483. Transport of 2-Hydroxy-3-Methyl-Valerate (MAR11477)
   2-Hydroxy-3-Methyl-Valerate [cytosol] ⇌ 2-Hydroxy-3-Methyl-Valerate [extracellular]

6484. Transport of 2-Hydroxy-Isovalerate (MAR11480)
   2-Hydroxy-Isovalerate [cytosol] ⇌ 2-Hydroxy-Isovalerate [extracellular]

6485. Transport of 2-Methyl-3-Hydroxy-Butyrate, Mitochondrial (MAR11483)
   2-Methyl-3-Hydroxy-Butyrate [mitochondria] → 2-Methyl-3-Hydroxy-Butyrate [cytosol]

6486. Transport of 2-Methyl-3-Hydroxy-Butyrate, Extracellular (MAR11484)
   2-Methyl-3-Hydroxy-Butyrate [cytosol] → 2-Methyl-3-Hydroxy-Butyrate [extracellular]

6487. Transport of 2-Methyl-3-Oxo-Valerate, Mitochondrial (MAR11488)
   2-Methyl-3-Oxo-Valerate [mitochondria] → 2-Methyl-3-Oxo-Valerate [cytosol]

6488. Transport of 2-Methyl-3-Hydroxy-Valerate (MAR11490)
   2-Methyl-3-Hydroxy-Valerate [cytosol] → 2-Methyl-3-Hydroxy-Valerate [extracellular]

6489. Transport of 3-Hydroxy-3-Methyl-Glutarate (MAR11493)
   3-Hydroxy-3-Methyl-Glutarate [cytosol] → 3-Hydroxy-3-Methyl-Glutarate [extracellular]

6490. Transport of 3-Methyl-Glutaconate, Mitochondrial (MAR11496)
   3-Methyl-Glutaconate [mitochondria] → 3-Methyl-Glutaconate [cytosol]

6491. Transport of 3-Methyl-Glutaconate, Extracellular (MAR11497)
   3-Methyl-Glutaconate [cytosol] → 3-Methyl-Glutaconate [extracellular]

6492. Transport of 3-Methyl-Glutarate (MAR11500)
   3-Methyl-Glutarate [cytosol] → 3-Methyl-Glutarate [extracellular]

6493. Transport of Propionyl-Glycine, Mitochondrial (MAR11503)
   Propionyl-Glycine [mitochondria] → Propionyl-Glycine [cytosol]